One subsystem of Acinetobacter_sp._ADP1_SEED_model (yw595/SEED), a genome-scale metabolic model of Acinetobacter baylyi ADP1: 4 reactions and 6 genes.

- ATP + Sulfate + H+ <-> PPi + APS in the cytosol. ATP:sulfate adenylyltransferase (EC 2.7.7.4), encoded by peg.1220 and peg.1221.
- APS + trdrd -> AMP + Sulfite + trdox in the cytosol. APSPTi (EC 1.8.4.10), encoded by peg.746.
- 3 NADPH + 4 H+ + Sulfite -> 3 H2O + 3 NADP + H2S in the cytosol. hydrogen-sulfide:NADP+ oxidoreductase (EC 1.8.2.2), encoded by peg.2706.
- NADP + H+ + Reducedferredoxin <-> NADPH + Oxidizedferredoxin in the cytosol. Ferredoxin:NADP+ oxidoreductase (EC 1.18.1.2), encoded by (peg.2146) or (peg.554).

Subsystem: Inorganic Sulfur Assimilation